# Cardiolipin Biosynthesis CL(14:0/16:1(9Z)/18:0/18:1(9Z)) (SMP0082913, PW083931)

Organism: Caenorhabditis elegans
Category: Metabolic

## Description
Cardiolipin (CL) is an important component of the inner mitochondrial membrane where it constitutes about 20% of the total lipid composition. It is essential for the optimal function of numerous enzymes that are involved in mitochondrial energy metabolism (Wikipedia). Cardiolipin biosynthesis occurs mainly in the mitochondria, but there also exists an alternative synthesis route for CDP-diacylglycerol that takes place in the endoplasmic reticulum. This second route may supplement this pathway. All membrane-localized enzymes are coloured dark green in the image. First, dihydroxyacetone phosphate (or glycerone phosphate) from glycolysis is used by the cytosolic enzyme glycerol-3-phosphate dehydrogenase [NAD(+)] to synthesize sn-glycerol 3-phosphate. Second, the mitochondrial outer membrane enzyme glycerol-3-phosphate acyltransferase esterifies an acyl-group to the sn-1 position of sn-glycerol 3-phosphate to form 1-acyl-sn-glycerol 3-phosphate (lysophosphatidic acid or LPA). Third, the enzyme 1-acyl-sn-glycerol-3-phosphate acyltransferase converts LPA into phosphatidic acid (PA or 1,2-diacyl-sn-glycerol 3-phosphate) by esterifying an acyl-group to the sn-2 position of the glycerol backbone. PA is then transferred to the inner mitochondrial membrane to continue cardiolipin synthesis. Fourth, magnesium-dependent phosphatidate cytidylyltransferase catalyzes the conversion of PA into CDP-diacylglycerol. Fifth, CDP-diacylglycerol--glycerol-3-phosphate 3-phosphatidyltransferase synthesizes phosphatidylglycerophosphate (PGP). Sixth, phosphatidylglycerophosphatase and protein-tyrosine phosphatase dephosphorylates PGP to form phosphatidylglycerol (PG). Last, cardiolipin synthase catalyzes the synthesis of cardiolipin by transferring a phosphatidyl group from a second CDP-diacylglycerol to PG.

## Reactions
1. NADH + Dihydroxyacetone phosphate + Hydrogen Ion => NAD + Glycerol 3-phosphate; catalysed by Glycerol-3-phosphate dehydrogenase [NAD(+)], cytoplasmic (gpdh-2)
2. Tetradecanoyl-CoA + Glycerol 3-phosphate => Coenzyme A + LPA(14:0/0:0); catalysed by Probable glycerol-3-phosphate acyltransferase, mitochondrial (acl-6)
3. LPA(14:0/0:0) + Palmitoleyl-CoA => Coenzyme A + PA(14:0/16:1(9Z)); catalysed by Putative 1-acyl-sn-glycerol-3-phosphate acyltransferase acl-1 (acl-1)
4. Transport: PA(14:0/16:1(9Z)) [Mitochondrial Outer Membrane] => PA(14:0/16:1(9Z)) [Mitochondrial Inner Membrane]
5. Cytidine triphosphate + PA(14:0/16:1(9Z)) => CDP-DG(14:0/16:1(9Z)) + Pyrophosphate; catalysed by Phosphatidate cytidylyltransferase (cdgs-1); EC 2.7.7.41
6. CDP-DG(14:0/16:1(9Z)) + Glycerol 3-phosphate => Cytidine monophosphate + PGP(14:0/16:1(9Z)); catalysed by CDP-diacylglycerol--glycerol-3-phosphate 3-phosphatidyltransferase (pgs-1); EC 2.7.8.5
7. Water + PGP(14:0/16:1(9Z)) => PG(14:0/16:1(9Z)) + Phosphate; catalysed by Uncharacterized protein (F13D11.3)
8. CDP-DG(18:0/18:1(9Z)) + PG(14:0/16:1(9Z)) => Cytidine monophosphate + CL(14:0/16:1(9Z)/18:0/18:1(9Z)); catalysed by Probable cardiolipin synthase (CMP-forming) (crls-1)

## Linked pathways
Glycolysis via Dihydroxyacetone phosphate

## Proteins
Probable glycerol-3-phosphate dehydrogenase 2 (gpdh-2, P34517); Probable cardiolipin synthase (CMP-forming) (crls-1, O01916); Uncharacterized protein (F13D11.3, Q19388); CDP-diacylglycerol--glycerol-3-phosphate 3-phosphatidyltransferase (pgs-1, Q9BL79); Phosphatidate cytidylyltransferase (cdgs-1, P53439); Putative 1-acyl-sn-glycerol-3-phosphate acyltransferase acl-1 (acl-1, Q93841); Probable glycerol-3-phosphate acyltransferase, mitochondrial (acl-6, Q22949)

## Metabolites
CDP-DG(14:0/16:1(9Z)); CDP-DG(18:0/18:1(9Z)); CL(14:0/16:1(9Z)/18:0/18:1(9Z)); Coenzyme A; Cytidine monophosphate; Cytidine triphosphate; Dihydroxyacetone phosphate; Glycerol 3-phosphate; Hydrogen Ion; LPA(14:0/0:0); NAD; NADH; PA(14:0/16:1(9Z)); PG(14:0/16:1(9Z)); PGP(14:0/16:1(9Z)); Palmitoleyl-CoA; Phosphate; Pyrophosphate; Tetradecanoyl-CoA; Water